AGORA2 Staphylococcus aureus B40950: Aminosugar metabolism
Organism: Staphylococcus aureus B40950
13 reactions and 16 genes.

1. N-Acetylneuraminate lyase (ACNML), EC 4.1.3.3
   N-acetylneuraminate -> N-acetyl-D-mannosamine + Pyruvate  (cytosol)
   Genes: U1I_RS05275

2. N-Acetyl-D-Mannosamine Kinase (AMANK), EC 2.7.1.60
   N-acetyl-D-mannosamine + ATP -> N-acetyl-D-mannosamine 6-phosphate(2-) + ADP + H+  (cytosol)
   Genes: U1I_RS05280

3. N-acetylmannosamine 6-phosphate epimerase (AMANAPEr), EC 5.1.3.9
   N-acetyl-D-mannosamine 6-phosphate(2-) <-> N-acetyl-D-glucosamine 6-phosphate(2-)  (cytosol)
   Genes: U1I_RS05290

4. N-Acetylglucosamine-6-Phosphate Deacetylase (AGDC), EC 3.5.1.25
   N-acetyl-D-glucosamine 6-phosphate(2-) + H2O -> Acetate + D-Glucosamine 6-phosphate  (cytosol)
   Genes: U1I_RS07125

5. Glucosamine-6-Phosphate Deaminase (G6PDA), EC 3.5.99.6
   D-Glucosamine 6-phosphate + H2O -> D-Fructose 6-phosphate + Ammonium  (cytosol)
   Genes: U1I_RS06475

6. Glutamine-Fructose-6-Phosphate Transaminase (GF6PTA), EC 2.6.1.16
   D-Fructose 6-phosphate + L-glutamine -> D-Glucosamine 6-phosphate + L-glutamate  (cytosol)
   Genes: 1157038.3.2046.peg

7. UDP-N-acetyl-D-glucosamine 2-epimerase (Hydrolysis) (UAG2EMA), EC 3.2.1.183, 5.1.3.14, 5.1.3.7
   H2O + UDP-N-acetyl-alpha-D-glucosamine(2-) <-> N-acetyl-D-mannosamine + H+ + UDP  (cytosol)
   Genes: U1I_RS14140 or U1I_RS04540 or U1I_RS04495

8. UDP-N-Acetylglucosamine Diphosphorylase (UAGDP), EC 2.7.7.23
   N-Acetyl-D-glucosamine 1-phosphate + H+ + UTP -> Diphosphate + UDP-N-acetyl-alpha-D-glucosamine(2-)  (cytosol)
   Genes: 1157038.3.414_5_4.peg

9. UDP-N-acetylglucosamine 2-epimerase (UAG2E), EC 5.1.3.14
   UDP-N-acetyl-alpha-D-glucosamine(2-) <-> UDP-N-acetyl-D-mannosamine  (cytosol)
   Genes: U1I_RS04495 or U1I_RS04540 or U1I_RS14140

10. beta-1,4-N-acetylmannosaminyltransferase (UACMAMAT), EC 2.4.1.187
   UDP-N-acetyl-D-mannosamine + Undecaprenyl diphospho N-acetyl-glucosamine <-> N-Acetyl-beta-D-mannosaminyl-1,4-N-acetyl-D- glucosaminyldiphosphoundecaprenol + H+ + UDP  (cytosol)
   Genes: U1I_RS06800

11. UDP-N-acetyl-D-mannosamine oxidoreductase (UACMAMO), EC 1.1.1.336
   H2O + 2 NAD+ + UDP-N-acetyl-D-mannosamine -> 3 H+ + 2 NADH + UDP-N-acetyl-D-mannosaminouronate  (cytosol)
   Genes: U1I_RS04535

12. UDP-N-Acetylglucosamine 4-Epimerase (UAG4E), EC 5.1.3.7
   UDP-N-acetyl-alpha-D-glucosamine(2-) <-> UDP-N-acetyl-D-galactosamine(2-)  (cytosol)
   Genes: U1I_RS04530 or U1I_RS04355

13. UDP-N-acetylglucosamine 1-carboxyvinyltransferase (EC 2.5.1.7) (UAGCVT_r)
   Phosphoenolpyruvate + UDP-N-acetyl-alpha-D-glucosamine(2-) <-> phosphate + UDP-N-acetyl-3-O-(1-carboxyvinyl)-D-glucosamine  (cytosol)
   Genes: U1I_RS14085 or U1I_RS14205